AGORA2 Lactobacillus paracasei subsp paracasei Lpp49: Fatty acid oxidation
Organism: Lactobacillus paracasei subsp paracasei Lpp49
10 reactions and 8 genes.
Reactions are grouped by the subsystem they have in other AGORA2 strains.

- Acetyl-CoA + Butanoyl-CoA ⇌ 3-Oxohexanoyl-CoA + CoA in the cytoplasm. acetyl-CoA C-acyltransferase (butanoyl-CoA) (r) (EC 2.3.1.16), encoded by LPP49_RS11105 or LPP49_RS11105 or WP_003575992.1.
- Acetyl-CoA + Hexanoyl-CoA (n-C6:0CoA) ⇌ 3-Oxooctanoyl-CoA + CoA in the cytoplasm. acetyl-CoA C-acyltransferase (hexanoyl-CoA) (r) (EC 2.3.1.16), encoded by LPP49_RS11105.
- Acetyl-CoA + Octanoyl-CoA (n-C8:0CoA) ⇌ 3-Oxodecanoyl-CoA + CoA in the cytoplasm. acetyl-CoA C-acyltransferase (octanoyl-CoA) (r) (EC 2.3.1.16), encoded by LPP49_RS11105.
- Acetyl-CoA + Decanoyl-CoA (n-C10:0CoA) ⇌ 3-Oxododecanoyl-CoA + CoA in the cytoplasm. acetyl-CoA C-acyltransferase (decanoyl-CoA) (r) (EC 2.3.1.16), encoded by LPP49_RS11105.
- Acetyl-CoA + Dodecanoyl-CoA (n-C12:0CoA) ⇌ 3-Oxotetradecanoyl-CoA + CoA in the cytoplasm. acetyl-CoA C-acyltransferase (dodecanoyl-CoA) (r) (EC 2.3.1.16), encoded by LPP49_RS11105.
- Acetyl-CoA + Tetradecanoyl-CoA (n-C14:0CoA) ⇌ 3-oxopalmitoyl-CoA(4-) + CoA in the cytoplasm. acetyl-CoA C-acyltransferase (tetradecanoyl-CoA) (r) (EC 2.3.1.16), encoded by LPP49_RS11105.
- H2O + O-Acylcarnitine ⇌ R total + L-Carnitine + H+ in the cytoplasm. O-Acylcarnitine acylhydrolase, encoded by LPP49_RS12505.
- acyl carrier protein + Acetyl-CoA ⇌ Acetyl-ACP + CoA in the cytoplasm. Acetyl Coenzyme A Acp Transacylase (EC 2.3.1.38), encoded by LPP49_RS12275 and LPP49_RS12300.
- acyl carrier protein + Malonyl-CoA ⇌ CoA + Malonyl-[acyl-carrier protein] in the cytoplasm. Malonyl Coenzyme A-Acp Transacylase (EC 2.3.1.85), encoded by LPP49_RS12290.
- O2 + Palmitoyl-CoA (n-C16:0CoA) + All-trans-Retinol → Retinyl Palmitate + CoA + H2O in the cytoplasm. Palmitoyl-CoA:retinol O-acyltransferase, encoded by WP_003578382.1 or LPP49_RS12950.

Genes: LPP49_RS11105, WP_003575992.1, LPP49_RS12505, LPP49_RS12275, LPP49_RS12300, LPP49_RS12290, WP_003578382.1, LPP49_RS12950